Path2Models BMID000000140512: Isoquinoline alkaloid biosynthesis
Organism: Natrialba magadii (strain ATCC 43099 / DSM 3394 / NCIMB 2190 / MS3)
5 reactions and 5 genes.
The model assigns no subsystems; reactions are grouped by the KEGG pathway of their KEGG reaction, so a group may be only a fragment of its pathway. Arrows are two-way because the pipeline did not curate directions.

1. 3,4-Dihydroxy-L-phenylalanine carboxy-lyase, EC 4.1.1.25, 4.1.1.28
   H(+) + L-dopa zwitterion <-> CO(2) + dopamine  (intracellular)
   Genes: mfnA [Nmag_2599]
   KEGG R02080

2. L-tyrosine carboxy-lyase (tyramine-forming), EC 4.1.1.25, 4.1.1.28
   H(+) + L-tyrosine zwitterion <-> CO(2) + tyramine  (intracellular)
   Genes: mfnA [Nmag_2599]
   KEGG R00736

3. 4-(2-Aminoethyl)-1,2-benzenediol:oxygen oxidoreductase(deaminating)(flavin-containing), EC 1.4.3.21, 1.4.3.4, 1.4.3.6, 1.4.9.2
   H2O + dopamine + dioxygen <-> 3,4-dihydroxyphenylacetaldehyde + NH4(+) + hydrogen peroxide  (intracellular)
   Genes: NMAG_RS13945 [Nmag_2893]
   KEGG R04300

4. L-Tyrosine:oxygen oxidoreductase (deaminating), EC 1.4.3.2
   H(+) + H2O + dioxygen + L-tyrosine zwitterion <-> H(+) + NH4(+) + 3-(4-hydroxyphenyl)pyruvate + hydrogen peroxide  (intracellular)
   Genes: NMAG_RS02555 [Nmag_0545] or hisC [Nmag_0607] or NMAG_RS15775 [Nmag_3263]
   KEGG R00729

5. L-tyrosine:2-oxoglutarate aminotransferase, EC 2.6.1.1, 2.6.1.5, 2.6.1.57, 2.6.1.9
   2-oxoglutarate + L-tyrosine zwitterion <-> 3-(4-hydroxyphenyl)pyruvate + L-glutamate  (intracellular)
   Genes: NMAG_RS02555 [Nmag_0545] or NMAG_RS15775 [Nmag_3263] or hisC [Nmag_0607]
   KEGG R00734

Genes: NMAG_RS13945, mfnA, NMAG_RS02555, NMAG_RS15775, hisC